One subsystem of AGORA2 Citrobacter freundii GTC 09479, a genome-scale metabolic model of Citrobacter freundii GTC 09479, version 2.01: 17 reactions and 31 genes.

1. 5-Hydroxy-L-Tryptophan Decarboxy-Lyase, EC 4.1.1.28
   5-hydroxy-L-tryptophan + H+ => CO2 + Serotonin  (cytosol)
   Genes: ppc or H262_RS00950

2. 5-Hydroxykynurenamine Decarboxy-Lyase, EC 4.1.1.28
   5-hydroxykynurenine + H+ => 5-Hydroxykynurenamine + CO2  (cytosol)
   Genes: ppc or H262_RS00950

3. Acetyl Coenzyme A C-Acetyltransferase, EC 2.3.1.9
   2 Acetyl-CoA <=> Acetoacetyl-CoA + CoA  (cytosol)
   Genes: (fadA or WP_003845061.1 or H262_RS12800 or H262_RS13245 or H262_RS15790 or H262_RS21200) or (WP_003845123.1 or H262_RS15790 or H262_RS06900 or H262_RS21200 or H262_RS13245 or WP_003843686.1 or H262_RS12800 or JMV71_RS04380)

4. anthranilate synthase, EC 4.1.3.27
   chorismate + L-glutamine => anthranilate + L-glutamate + H+ + Pyruvate  (cytosol)
   Genes: 1288347.3.613_1.peg or 1288347.3.614_2_5.peg

5. anthranilate phosphoribosyltransferase, EC 2.4.2.18
   anthranilate + 5-Phospho-alpha-D-ribose 1-diphosphate => Diphosphate + N-(5-Phospho-D-ribosyl)anthranilate  (cytosol)
   Genes: 1288347.3.614_2_5.peg

6. phosphoribosylanthranilate isomerase, EC 5.3.1.24
   N-(5-Phospho-D-ribosyl)anthranilate <=> 1-(2-Carboxyphenylamino)-1-deoxy-D-ribulose 5-phosphate  (cytosol)
   Genes: 1288347.3.615_9_6.peg

7. indole-3-glycerol-phosphate synthase, EC 4.1.1.48
   1-(2-Carboxyphenylamino)-1-deoxy-D-ribulose 5-phosphate + H+ => C-(3-Indolyl)-glycerol 3-phosphate + CO2 + H2O  (cytosol)
   Genes: 1288347.3.615_9_6.peg

8. tryptophan synthase (indoleglycerol phosphate), EC 4.2.1.20
   C-(3-Indolyl)-glycerol 3-phosphate + L-serine => Glyceraldehyde 3-phosphate + H2O + L-tryptophan  (cytosol)
   Genes: 1288347.3.616_11.peg or 1288347.3.617_10.peg

9. (1S,2R)-1-C-(indol-3-yl)glycerol 3-phosphate, EC 4.2.1.20
   C-(3-Indolyl)-glycerol 3-phosphate <=> Glyceraldehyde 3-phosphate + Indole  (cytosol)
   Genes: (H262_RS19690 and H262_RS19685) or H262_RS01565

10. tryptophan synthase (indole), EC 4.2.1.122, 4.2.1.20
   Indole + L-serine => H2O + L-tryptophan  (cytosol)
   Genes: (H262_RS19690 and H262_RS19685) or H262_RS01565

11. L-Tryptophan Decarboxy-Lyase, EC 4.1.1.28
   H+ + L-tryptophan => CO2 + Tryptamine  (cytosol)
   Genes: H262_RS00950 or ppc

12. Tryptophanase (L-tryptophan) irreversible
   H2O + L-tryptophan => Indole + Ammonium + Pyruvate  (cytosol)
   Genes: H262_RS10960

13. anthranilate synthase 2, EC 4.1.3.27
   chorismate + Ammonium => anthranilate + H2O + H+ + Pyruvate  (cytosol)
   Genes: (H262_RS19700 and H262_RS19705) or (prpB or H262_RS01395)

14. 5-(2-Formylethyl)-4,6-dihydroxypicolinate: NADP+ Oxidoreductase
   5-(beta-Formylethyl)-4,6-dihydroxypicolinate + H2O + NADP+ <=> 5-(beta-Carboxyethyl)-4,6-dihydroxypicolinate + 2 H+ + NADPH  (cytosol)
   Genes: H262_RS00010 or asd or WP_003028144.1

15. 5-(2-Formylethyl)-4,6-dihydroxypicolinate: NAD+ Oxidoreductase
   5-(beta-Formylethyl)-4,6-dihydroxypicolinate + H2O + NAD+ <=> 5-(beta-Carboxyethyl)-4,6-dihydroxypicolinate + 2 H+ + NADH  (cytosol)
   Genes: H262_RS00010 or WP_003028144.1 or asd

16. Catalase, EC 1.11.1.6
   2 3-hydroxyanthranilate + 4 O2 => Cinnavalininate + 2 Hydrogen peroxide + 4 H+ + 2 superoxide  (cytosol)
   Genes: H262_RS00925 or H262_RS22520

17. Picolinic Acid Decarboxylase, EC 4.1.1.45
   cis,cis-2-amino-3-(3-oxoprop-1-enyl)but-2-enedioate + H+ => 2-aminomuconate 6-semialdehyde(1-) + CO2  (cytosol)
   Genes: pckA

Subsystem: Tryptophan metabolism